EMBL GEMs Streptomyces gilvigriseus MUSC 26: Citric Acid Cycle
Organism: Streptomyces gilvigriseus MUSC 26
11 reactions and 17 genes.
The model file names no subsystems; reactions are grouped by the subsystem or pathway that their identifiers have in BiGG, VMH, KEGG or MetaCyc, so a group may be only a fragment of its pathway.

reaction | equation | compartment | EC | gene rule | PMID
AKGDb: Oxoglutarate dehydrogenase (dihydrolipoamide S-succinyltransferase) | CoA + S Succinyldihydrolipoamide → Succinyl-CoA + Dihydrolipoamide | cytosol | 2.3.1.61 | WP_071656492.1 | -
SUCOAS: Succinyl-CoA synthetase (ADP-forming) | ATP + CoA + Succinate ⇌ ADP + Phosphate + Succinyl-CoA | cytosol | 6.2.1.5 | WP_071658565.1 and WP_071658566.1 | -
FRD2: Fumarate reductase | Fumarate + Menaquinol 8 → Menaquinone 8 + Succinate | cytosol | - | (WP_071656677.1 and WP_071656889.1 and WP_071656890.1 and WP_071656891.1) or (WP_071656678.1 and WP_071656889.1 and WP_071656890.1 and WP_071656891.1) or (WP_071656888.1 and WP_071656889.1 and WP_071656890.1 and WP_071656891.1) | -
FRD3: Fumarate reductase | 2-Demethylmenaquinol 8 + Fumarate → 2-Demethylmenaquinone 8 + Succinate | cytosol | 1.3.99.1 | (WP_071656677.1 and WP_071656889.1 and WP_071656890.1 and WP_071656891.1) or (WP_071656678.1 and WP_071656889.1 and WP_071656890.1 and WP_071656891.1) or (WP_071656888.1 and WP_071656889.1 and WP_071656890.1 and WP_071656891.1) | -
FUM: Fumarase | Fumarate + H2O ⇌ L-Malate | cytosol | 4.2.1.2 | WP_071655136.1 or WP_071655140.1 | -
MDH: Malate dehydrogenase | L-Malate + NAD+ ⇌ H+ + NADH + Oxaloacetate | cytosol | 1.1.1.37 | WP_071654857.1 | -
CS: Citrate synthase | Acetyl-CoA + H2O + Oxaloacetate → Citrate + CoA + H+ | cytosol | 2.3.3.3 | WP_071655253.1 or WP_071656538.1 | -
ACONT: Aconitase | Citrate ⇌ Isocitrate | cytosol | 4.2.1.3 | WP_071658451.1 | -
ICDHyr: Isocitrate dehydrogenase (NADP) | Isocitrate + NADP+ ⇌ 2-Oxoglutarate + CO2 + NADPH | cytosol | 1.1.1.42 | WP_071657371.1 | -
OXGDC: 2 oxoglutarate decarboxylase | 2-Oxoglutarate + H+ → CO2 + Succinic semialdehyde | cytosol | 4.1.1.71 | WP_071658028.1 | -
SUCD1: Succinate dehydrogenase | FADH2 + Fumarate → FAD + Succinate | cytosol | 1.3.5.1 | (WP_071656677.1 and WP_071656889.1 and WP_071656890.1 and WP_071656891.1) or (WP_071656678.1 and WP_071656889.1 and WP_071656890.1 and WP_071656891.1) or (WP_071656888.1 and WP_071656889.1 and WP_071656890.1 and WP_071656891.1) | -

Genes: WP_071658451.1, WP_071656492.1, WP_071655253.1, WP_071656538.1, WP_071656677.1, WP_071656889.1, WP_071656890.1, WP_071656891.1, WP_071656678.1, WP_071656888.1, WP_071655136.1, WP_071655140.1, WP_071657371.1, WP_071654857.1, WP_071658028.1, WP_071658565.1, WP_071658566.1